One subsystem of MODELID_2795088 (MelanieFerreira/projeto), a genome-scale metabolic model of Homo sapiens: 17 reactions and 28 genes.

1. methyglyoxylate synthase 2 (from g3p), EC 4.2.3.3
   Glyceraldehyde 3-phosphate => Phosphate + Methylglyoxal  (cytosol)

2. D-lactaldehyde dehydrogenase, EC 1.1.1.79
   NADP+ + D-Lactaldehyde <=> H+ + Methylglyoxal + NADPH  (cytosol)
   Genes: GRHPR

3. aldose reductase (methylglyoxal), EC 1.1.1, 1.1.1.-
   H+ + Methylglyoxal + NADPH => NADP+ + Acetol  (cytosol)
   Genes: ((AKR1A1 or AKR7A2) or AKR1A1) or AKR1B1

4. aldose reductase (acetol)
   H+ + NADPH + Acetol => NADP+ + (S)-Propane-1,2-diol  (cytosol)
   Genes: ((AKR1A1 or AKR7A2) or AKR1A1) or AKR1B1

5. alcohol dehydrogenase (L-1,2-propanediol)
   NAD+ + (S)-Propane-1,2-diol => H+ + NADH + L-Lactaldehyde  (cytosol)
   Genes: (((((((((((ADH6 or ADH1B) or (ADH1B and ADH1A)) or ADH5) or ADH1C) or PTGR3) or ADHFE1) or ADH4) or ADH1A) or (ADH1C and ADH1A)) or PTGR3) or (ADH1B and ADH1C)) or ADH7

6. lactaldehyde dehydrogenase, EC 1.2.1.21
   NAD+ + L-Lactaldehyde + H2O => 2 H+ + NADH + L-Lactate  (cytosol)
   Genes: (((((((((ALDH3A1 or ALDH9A1) or ALDH1A2) or ALDH3A2) or ALDH3B2) or ALDH1A2) or ALDH3B1) or ALDH1A1) or ALDH1A2) or ALDH7A1) or ALDH1A3

7. D-Lactaldehyde:NADP+ 1-oxidoreductase, EC 1.1.1.21
   H+ + Methylglyoxal + NADPH => NADP+ + D-Lactaldehyde  (cytosol)
   Genes: ((AKR1A1 or AKR7A2) or AKR1A1) or AKR1B1

8. D-Lactaldehyde:NAD+ oxidoreductase (glutathione-formylating)
   NAD+ + Reduced glutathione + D-Lactaldehyde <=> H+ + NADH + (R)-S-Lactoylglutathione  (cytosol)
   Genes: ADH5

9. hydroxyacylglutathione hydrolase, EC 3.1.2.6
   (R)-S-Lactoylglutathione + H2O => H+ + Reduced glutathione + D-Lactate  (cytosol)
   Genes: (HAGH or HAGHL) or HAGHL

10. lactoylglutathione lyase, EC 4.4.1.5
   Reduced glutathione + Methylglyoxal => (R)-S-Lactoylglutathione  (cytosol)
   Genes: GLO1

11. D-lactate dehydrogenase, EC 1.1.1.28
   NAD+ + D-Lactate <=> H+ + NADH + Pyruvate  (cytosol)
   Genes: LDHD or LDHD

12. Propane-1,2-diol:NADP+ 1-oxidoreductase, EC 1.1.1.21
   H+ + NADPH + D-Lactaldehyde => NADP+ + (R)-Propane-1,2-diol  (cytosol)
   Genes: ((AKR7A2 or AKR1B1) or AKR1A1) or AKR1A1

13. alcohol dehydrogenase (D-1,2-propanediol), EC 1.1.1.77
   NAD+ + (R)-Propane-1,2-diol => H+ + NADH + D-Lactaldehyde  (cytosol)
   Genes: (((((((((((ADH4 or PTGR3) or ADH1B) or ADH5) or ADH7) or (ADH1B and ADH1A)) or ADH1A) or ADH6) or ADHFE1) or (ADH1B and ADH1C)) or (ADH1C and ADH1A)) or PTGR3) or ADH1C

14. lactaldehyde dehydrogenase, EC 1.2.1.21
   NAD+ + H2O + D-Lactaldehyde => 2 H+ + NADH + D-Lactate  (cytosol)
   Genes: (((((((((ALDH3A1 or ALDH9A1) or ALDH1A2) or ALDH3A2) or ALDH3B2) or ALDH1A2) or ALDH3B1) or ALDH1A1) or ALDH1A2) or ALDH7A1) or ALDH1A3

15. methylglyoxal synthase, EC 4.2.3.3
   Dihydroxyacetone phosphate => Phosphate + Methylglyoxal  (cytosol)

16. L-lactate dehydrogenase, EC 1.1.1.27
   L-Lactate + NAD+ <=> Pyruvate + NADH + H+  (mitochondria)
   Genes: LDHA

17. pyruvate carboxylase, EC 6.4.1.1
   ATP + Pyruvate + Bicarbonate => Phosphate + ADP + Oxaloacetate + H+  (mitochondria)
   Genes: PC or PC

Genes: GRHPR, ADH5, AKR7A2, AKR1B1, AKR1A1, LDHD, GLO1, PC, ALDH3A1, ALDH9A1, ALDH1A2, ALDH3A2, ALDH3B2, ALDH3B1, ALDH1A1, ALDH7A1, ALDH1A3, LDHA, ADH6, ADH1B, ADH1A, ADH1C, PTGR3, ADHFE1, ADH4, ADH7, HAGH, HAGHL

Subsystem: Pyruvate Metabolism